SRR9222076.asm1 (Gibbons-Lab/2021_microbiome_course_data): Inositol phosphate metabolism
Organism: an organism or community that the file does not name
3 reactions and 1 gene.
The model file names no subsystems; reactions are grouped by the subsystem or pathway that their identifiers have in BiGG, VMH, KEGG or MetaCyc, so a group may be only a fragment of its pathway.

1. Myo Inositol 1 phosphate synthase, EC 5.5.1.4
   D-Glucose 6-phosphate → 1D-myo-Inositol 1-phosphate  (cytosol)

2. 1D-myo-inositol-3-phosphate lyase (isomerizing), EC 5.5.1.4
   D-Glucose 6-phosphate ⇌ 1D-myo-Inositol 3-phosphate  (cytosol)

3. 1D-myo-Inositol 3-phosphate phosphohydrolase, EC 3.1.3.25
   H2O + 1D-myo-Inositol 3-phosphate → Myo-Inositol + Phosphate  (cytosol)
   Genes: k141_103_146